modelCM (egreen18/LrGG_GEM): Fatty Acid Metabolism
Organism: an organism or community that the file does not name
13 reactions and 1 gene.
The model file names no subsystems; reactions are grouped by the subsystem or pathway that their identifiers have in BiGG, VMH, KEGG or MetaCyc, so a group may be only a fragment of its pathway.

- H2O + Phosphatidyl 1D myo inositol => 1,2-Diacyl-sn-glycerol (dihexadecanoyl, n-C16:0) + H+ + 1D-myo-Inositol 1-phosphate in the cytosol. PLCD, no gene assigned. MetaNetX (MNX) Equation: MNXR4302
- ATP + 8 H2O + 8 NAD+ + 9 CoA + Octadecenoate (n-C18:1) + 7 FAD => 8 H+ + 8 NADH + AMP + Diphosphate + 9 Acetyl-CoA + 7 FADH2 in the cytosol. FAO10, no gene assigned. MetaNetX (MNX) Equation: MNXR82732
- 8 H+ + 6 NADPH + 3 Malonyl-CoA + Acetyl-CoA => 2 H2O + 4 CoA + 6 NADP+ + 3 CO2 + Octanoate (n-C8:0) in the cytosol. Fatty acid synthase  n C80   lumped reaction (EC 2.3.1.85), encoded by LGG_RS01635. MetaNetX (MNX) Equation: MNXR2152
- 3 H+ + 2 NADPH + Malonyl-CoA + Octanoate (n-C8:0) => H2O + CoA + 2 NADP+ + CO2 + Decanoate (n-C10:0) in the cytosol. Fatty acid synthase  n C100 (EC 2.3.1.85), encoded by LGG_RS01635. MetaNetX (MNX) Equation: MNXR2126
- 3 H+ + 2 NADPH + Malonyl-CoA + Decanoate (n-C10:0) => H2O + CoA + 2 NADP+ + Dodecanoate (n-C12:0) + CO2 in the cytosol. Fatty acid synthase  n C120 (EC 2.3.1.85), encoded by LGG_RS01635. MetaNetX (MNX) Equation: MNXR2129
- 3 H+ + 2 NADPH + Dodecanoate (n-C12:0) + Malonyl-CoA => H2O + CoA + 2 NADP+ + Tetradecanoate (n-C14:0) + CO2 in the cytosol. Fatty acid synthase  n C140 (EC 2.3.1.85), encoded by LGG_RS01635. MetaNetX (MNX) Equation: MNXR2132
- 3 H+ + 2 NADPH + Tetradecanoate (n-C14:0) + Malonyl-CoA => H2O + CoA + 2 NADP+ + Hexadecanoate (n-C16:0) + CO2 in the cytosol. Fatty acid synthase  n C160 (EC 2.3.1.85), encoded by LGG_RS01635. MetaNetX (MNX) Equation: MNXR2136
- 3 H+ + 2 NADPH + Hexadecanoate (n-C16:0) + Malonyl-CoA => H2O + CoA + 2 NADP+ + Octadecanoate (n-C18:0) + CO2 in the cytosol. Fatty acid synthase  n C180 (EC 2.3.1.85), encoded by LGG_RS01635. MetaNetX (MNX) Equation: MNXR2141
- ATP + 8 H2O + 8 NAD+ + 9 CoA + Octadecanoate (n-C18:0) + 8 FAD => 8 H+ + 8 NADH + AMP + Diphosphate + 9 Acetyl-CoA + 8 FADH2 in the cytosol. Fatty acid oxidation (octadecanoate), no gene assigned. MetaNetX (MNX) Equation: MNXR82740
- 3 H+ + 2 NADPH + Octadecanoate (n-C18:0) + Malonyl-CoA => H2O + CoA + 2 NADP+ + CO2 + Arachidic acid in the cytosol. FAS200, encoded by LGG_RS01635. MetaNetX (MNX) Equation: MNXR2147
- O2 + 4 H+ + 3 NADPH + Hexadecanoate (n-C16:0) + Malonyl-CoA => 3 H2O + CoA + 3 NADP+ + Octadecenoate (n-C18:1) + CO2 in the cytosol. Fatty acid synthase  n C181, encoded by LGG_RS01635. MetaNetX (MNX) Equation: MNXR2144
- O2 + 4 H+ + 3 NADPH + Tetradecanoate (n-C14:0) + Malonyl-CoA => 3 H2O + CoA + 3 NADP+ + Hexadecenoate (n-C16:1) + CO2 in the cytosol. Fatty acid synthase  n C161, encoded by LGG_RS01635. MetaNetX (MNX) Equation: MNXR2139
- ATP + 7 H2O + 7 NAD+ + 8 CoA + Hexadecenoate (n-C16:1) + 6 FAD => 7 H+ + 7 NADH + AMP + Diphosphate + 8 Acetyl-CoA + 6 FADH2 in the cytosol. FAO11, no gene assigned. MetaNetX (MNX) Equation: MNXR82733